A KEGG organism pathway
Organism: Prosthecochloris sp. HL-130-GSB (Prokaryotes > Bacteria > Chlorobiota > Prosthecochloris)
Derived from the reference map by orthology, which does not show that the pathway is active here.

## Reactions
- Hexadecanoic acid <=> Palmitoyl-CoA. ATP + Hexadecanoic acid + CoA <=> AMP + Palmitoyl-CoA + Diphosphate (R01280, EC 6.2.1.3). Catalysed by long-chain-fatty-acid---CoA ligase: B9H02_06280, B9H02_08750.
- Aldehyde <=> Fatty acid. Aldehyde + NAD+ + H2O <=> Fatty acid + NADH + H+ (R00631, EC 1.2.1.3). Catalysed by aldehyde dehydrogenase (NAD+): B9H02_09630.

Name of this pathway: Fatty acid degradation - Prosthecochloris sp. HL-130-GSB
KEGG pathway prs00071
Class: Metabolism > Lipid metabolism

## Modules complete in this genome
- beta-Oxidation, acyl-CoA synthesis (M00086)
